Ubiquinone and other terpenoid-quinone biosynthesis in Listeria monocytogenes serotype 4b str. 02-6679
Subsystem of 1196174.3 (emmamglass/PATHGENN), a genome-scale metabolic model of Listeria monocytogenes serotype 4b str. 02-6679. It holds 22 reactions and 26 genes.
The model file names no subsystems; reactions are grouped by the subsystem or pathway that their identifiers have in BiGG, VMH, KEGG or MetaCyc, so a group may be only a fragment of its pathway.
The model names genes by KEGG entries, such as caci:CLOAM1842. These are probably homologs, not this organism's own genes.

- S-Adenosyl-L-methionine + 2-Octaprenyl-3-methyl-5-hydroxy-6-methoxy-1,4-benzoquinone <-> S-Adenosyl-homocysteine + Ubiquinone-8 + 3 H+ in the cytosol. R05614 (EC 2.1.1.64), encoded by caci:CLOAM1842 or span:AWL63_07680.
- 2-Octaprenyl-6-hydroxyphenol + S-Adenosyl-L-methionine <-> 2-Octaprenyl-6-methoxyphenol + S-Adenosyl-homocysteine + H+ in the cytosol. S-Adenosyl-L-Methionine:3-(All-Trans-Octaprenyl)Benzene-1,2-Diol 2-O-Methyltransferase (EC 2.1.1.222), encoded by caci:CLOAM1842 or span:AWL63_07680.
- 3-Polyprenylcatechol + S-Adenosyl-L-methionine <-> 2-Polyprenyl-6-methoxyphenol + S-Adenosyl-homocysteine + H+ in the cytosol. S-Adenosyl-L-Methionine:3-Polyprenylcatechol 1-O-Methyltransferase; (EC 2.1.1.-, 2.1.1.222), encoded by caci:CLOAM1842 or span:AWL63_07680.
- 2-Polyprenyl-3-methyl-5-hydroxy-6-methoxy-1,4-benzoquinone + S-Adenosyl-L-methionine <-> Q + S-Adenosyl-homocysteine in the cytosol. R08781 (EC 2.1.1.114, 2.1.1.64), encoded by caci:CLOAM1842 or span:AWL63_07680.
- 2-Polyprenyl-6-methoxy-1,4-benzoquinone + S-Adenosyl-L-methionine <-> 2-Polyprenyl-3-methyl-6-methoxy-1,4-benzoquinone + S-Adenosyl-homocysteine + H+ in the cytosol. R08774 (EC 2.1.1.201), encoded by ppac:PAP_00210 or lmo:lmo1931 or rip:RIEPE_0542 or rxy:Rxyl_1973.
- 2dmmq7 + S-Adenosyl-L-methionine <-> mql7 + S-Adenosyl-homocysteine + H+ in the cytosol. S-Adenosyl-L-Methione:Demethylmenaquinone Methyltransferase (EC 2.1.1.163), encoded by ppac:PAP_00210 or lmo:lmo1931 or rip:RIEPE_0542 or rxy:Rxyl_1973.
- Demethylmenaquinol + S-Adenosyl-L-methionine <-> Menaquinol + S-Adenosyl-homocysteine + H+ in the cytosol. S-adenosyl-L-methione:demethylmenaquinol methyltransferase (EC 2.1.1.163), encoded by ppac:PAP_00210 or lmo:lmo1931 or rip:RIEPE_0542 or rxy:Rxyl_1973.
- NADH + H+ + mql7 <-> NAD + Menaquinol in the cytosol. Nadh:Menaquinone Oxidoreductase (EC 1.6.5.2), encoded by cpip:CJF12_05165 or lmc:Lm4b_00464 or dgi:Desgi_2643 or lmf:LMOf2365_1816.
- 2-Octaprenyl-6-methoxy-1,4-benzoquinone + S-Adenosyl-L-methionine -> 2-Octaprenyl-3-methyl-6-methoxy-1,4-benzoquinone + S-Adenosyl-homocysteine + H+ in the cytosol. rxn03397_c (EC 2.1.1.201), encoded by ppac:PAP_00210 or lmo:lmo1931 or rip:RIEPE_0542 or rxy:Rxyl_1973.
- L-Tyrosine + 2-Oxoglutarate <-> p-hydroxyphenylpyruvate + L-Glutamate in the cytosol. Tyrosine Transaminase (EC 2.6.1.1, 2.6.1.5, 2.6.1.57), encoded by lmf:LMOf2365_1926 or lmw:LMOSLCC2755_1985 or srd:SD10_01250 or pfu:PF0522 or mdv:C5Q96_00430.
- 4-Hydroxybenzoyl-CoA + H2O -> 4-Hydroxybenzoate + CoA + H+ in the cytosol. 4-Hydroxybenzoyl-CoA hydrolase (EC 3.1.2.23), encoded by pbb:AKN87_06390.
- Pyruvate + 4-Hydroxybenzoate -> Chorismate in the cytosol. chorismate pyruvate-lyase (4-hydroxybenzoate-forming) (EC 4.1.3.40), no gene assigned.
- Chorismate <-> Isochorismate in the cytosol. Menf (EC 5.4.4.2, 5.4.99.6), encoded by lmf:LMOf2365_1700.
- 2-Oxoglutarate + Isochorismate + H+ -> 2-Succinyl-5-enolpyruvyl-6-hydroxy-3-cyclohexene-1-carboxylate + CO2 in the cytosol. Sephchc Synthase (EC 2.2.1.9), encoded by lmf:LMOf2365_1699.
- 2-Succinyl-5-enolpyruvyl-6-hydroxy-3-cyclohexene-1-carboxylate -> Pyruvate + SHCHC in the cytosol. 5-Enolpyruvoyl-6-Hydroxy-2-Succinylcyclohex-3-Ene-1-Carboxylate Pyruvate-Lyase [(1R,6R)-6-Hydroxy-2-Succinylcyclohexa-2,4-Diene-1-Carboxylate-Forming] (EC 4.2.99.20), encoded by lmf:LMOf2365_1698.
- SHCHC -> Succinylbenzoate + H2O in the cytosol. (1R,6R)-6-hydroxy-2-succinylcyclohexa-2,4-diene-1-carboxylate hydrolyase (2-succinylbenzoate-forming) (EC 4.2.1.113), encoded by lmf:LMOf2365_2493.
- Succinylbenzoate + ATP + CoA -> Succinylbenzoyl-CoA + PPi + AMP + H+ in the cytosol. O-Succinylbenzoate:CoA ligase (AMP-forming) (EC 6.2.1.26), encoded by lmc:Lm4b_01685.
- H+ + Succinylbenzoyl-CoA <-> 1,4-Dihydroxy-2-naphthoyl-CoA + H2O in the cytosol. Naphthoate Synthase (EC 4.1.3.36), encoded by lmo:lmo1673.
- H2O + 1,4-Dihydroxy-2-naphthoyl-CoA -> CoA + H+ + 1-4-Dihydroxy-2-naphthoate in the cytosol. 1,4-dihydroxy-2-naphthoyl-CoA hydrolase (EC 3.1.2.28), encoded by bsm:BSM4216_3067.
- 1-4-Dihydroxy-2-naphthoate + Phytyl diphosphate -> Demethylphylloquinone + CO2 + PPi + 2 H+ in the cytosol. rxn04673 (EC 2.5.1.-), encoded by lmo:lmo1677 or cml:BN424_3470.
- Demethylphylloquinone + S-Adenosyl-L-methionine -> Vitamin K1 + S-Adenosyl-homocysteine + H+ in the cytosol. rxn04674 (EC 2.1.1.163), encoded by ppac:PAP_00210 or lmo:lmo1931 or rip:RIEPE_0542 or rxy:Rxyl_1973.
- 2-Methyl-6-phytylquinol + S-Adenosyl-L-methionine -> 2,3-Dimethyl-5-phytylquinol + S-Adenosyl-homocysteine + H+ in the cytosol. R07501 (EC 2.1.1.-, 2.1.1.295), encoded by cyu:UCYN_02180.